Klebsiella_oxytoca_Metacyc (JunGeng/Microbiota-D3): L-isoleucine biosynthesis III
Organism: Klebsiella oxytoca
5 reactions and 12 genes.

reaction | equation | compartment | EC | gene rule | PMID
BRANCHED-CHAINAMINOTRANSFERILEU-RXN: branched-chain-amino-acid aminotransferase;isoleucine transaminase;L-isoleucine:2-oxoglutarate aminotransferase | 2-oxoglutarate + L-isoleucine ⇌ (S)-3-methyl-2-oxopentanoate + L-glutamate | system | 2.6.1.42 | WP_004097473.1 | -
METHYLASPARTATE-MUTASE-RXN: glutamate mutase | (2S, 3S)-3-methylaspartate ⇌ L-glutamate | system | 5.4.99.1 | WP_047724237.1 or WP_047724238.1 | -
ACETOOHBUTSYN-RXN: (S)-2-aceto-2-hydroxybutanoate synthase;acetohydroxybutanoate synthase;pyruvate:2-oxobutanoate acetaldehydetransferase (decarboxylating) | 2-oxobutanoate + H+ + pyruvate → (S)-2-aceto-2-hydroxybutanoate + CO2 | system | 2.2.1.6 | WP_004097471.1 or WP_004098573.1 or WP_004855635.1 or WP_025106489.1 or WP_025108420.1 or WP_047722794.1 or WP_047722929.1 | -
ACETOOHBUTREDUCTOISOM-RXN: (R)-2,3-dihydroxy-3-methylpentanoate isomeroreductase;(R)-2,3-dihydroxy-3-methylpentanoate:NADP+ oxidoreductase (isomerizing) | (S)-2-aceto-2-hydroxybutanoate + NADPH + H+ → (R)-2,3-dihydroxy-3-methylpentanoate + NADP+ | system | 1.1.1.86 | WP_003018001.1 | -
DIHYDROXYMETVALDEHYDRAT-RXN: 2,3-dihydroxy-3-methylvalerate hydro-lyase;(R)-2,3-dihydroxy-3-methylpentanoate dehydratase;dihydroxy-acid dehydratase | (R)-2,3-dihydroxy-3-methylpentanoate → (S)-3-methyl-2-oxopentanoate + H2O | system | 4.2.1.9 | WP_004097475.1 | -